Cardiolipin Biosynthesis CL(14:0/14:0/16:1(9Z)/16:1(9Z)) (SMP0198868)

Organism: Homo sapiens
Category: Metabolite Pathway / Metabolic

Summary:
Cardiolipin (CL) is an important component of the inner mitochondrial membrane where it constitutes about 20% of the total lipid composition. It is essential for the optimal function of numerous enzymes that are involved in mitochondrial energy metabolism (Wikipedia). Cardiolipin biosynthesis occurs mainly in the mitochondria, but there also exists an alternative synthesis route for CDP-diacylglycerol that takes place in the endoplasmic reticulum. This second route may supplement this pathway. All membrane-localized enzymes are coloured dark green in the image. First, dihydroxyacetone phosphate (or glycerone phosphate) from glycolysis is used by the cytosolic enzyme glycerol-3-phosphate dehydrogenase [NAD(+)] to synthesize sn-glycerol 3-phosphate. Second, the mitochondrial outer membrane enzyme glycerol-3-phosphate acyltransferase esterifies an acyl-group to the sn-1 position of sn-glycerol 3-phosphate to form 1-acyl-sn-glycerol 3-phosphate (lysophosphatidic acid or LPA). Third, the enzyme 1-acyl-sn-glycerol-3-phosphate acyltransferase converts LPA into phosphatidic acid (PA or 1,2-diacyl-sn-glycerol 3-phosphate) by esterifying an acyl-group to the sn-2 position of the glycerol backbone. PA is then transferred to the inner mitochondrial membrane to continue cardiolipin synthesis. Fourth, magnesium-dependent phosphatidate cytidylyltransferase catalyzes the conversion of PA into CDP-diacylglycerol. Fifth, CDP-diacylglycerol--glycerol-3-phosphate 3-phosphatidyltransferase synthesizes phosphatidylglycerophosphate (PGP). Sixth, phosphatidylglycerophosphatase and protein-tyrosine phosphatase dephosphorylates PGP to form phosphatidylglycerol (PG). Last, cardiolipin synthase catalyzes the synthesis of cardiolipin by transferring a phosphatidyl group from a second CDP-diacylglycerol to PG. It requires a divalent metal cation cofactor.

Reactions among these elements:
1. Dihydroxyacetone phosphate + NADH => Glycerol 3-phosphate + NAD; enzyme: Glycerol-3-phosphate dehydrogenase [NAD(+)], cytoplasmic (GPD1)
2. CDP-DG(14:0/14:0) + Glycerol 3-phosphate => PGP(14:0/14:0) + Cytidine monophosphate; enzyme: CDP-diacylglycerol--glycerol-3-phosphate 3-phosphatidyltransferase, mitochondrial
3. Tetradecanoyl-CoA  + Glycerol 3-phosphate => Coenzyme A + LysoPA(14:0/0:0); enzyme: Glycerol-3-phosphate acyltransferase (GPAM), glycerol-3-phosphate acyltransferase
4. LysoPA(14:0/0:0) + Tetradecanoyl-CoA  => Coenzyme A + PA(14:0/14:0); enzyme: 1-Acyl-sn-glycerol-3-phosphate acyltransferase epsilon

Proteins:
Glycerol-3-phosphate dehydrogenase [NAD(+)], cytoplasmic (GPD1, P21695); 1-Acyl-sn-glycerol-3-phosphate acyltransferase epsilon (AGPAT5, Q9NUQ2); Phosphatidate cytidylyltransferase 2 (CDS2, O95674); CDP-diacylglycerol--glycerol-3-phosphate 3-phosphatidyltransferase, mitochondrial (PGS1, Q32NB8); Phosphatidylglycerophosphatase and protein-tyrosine phosphatase 1 (PTPMT1, Q8WUK0); Cardiolipin synthase (CRLS1, Q9UJA2); Glycerol-3-phosphate acyltransferase

Genes in the diagram:
GPAM

Metabolites:
CDP-DG(14:0/14:0); CDP-DG(16:1(9Z)/16:1(9Z)); CL(14:0/14:0/16:1(9Z)/16:1(9Z)); Coenzyme A; Cytidine monophosphate; Cytidine triphosphate; Dihydroxyacetone phosphate; Glycerol 3-phosphate; Hydrogen Ion; LysoPA(14:0/0:0); NAD; NADH; PA(14:0/14:0); PG(16:0/16:0); PGP(14:0/14:0); Phosphate; Pyrophosphate; Tetradecanoyl-CoA ; Water

References:
PMID 16678169, PMID 21173190, PMID 22409430, PMID 18238778, PMID 16460752, PMID 24549054, PMID 7772607, PMID 14702039, PMID 17974005